Cardiolipin Biosynthesis CL(20:2(11Z,14Z)/20:2(11Z,14Z)/20:5(5Z,8Z,11Z,14Z,17Z)/18:4(6Z,9Z,12Z,15Z)) (SMP0329725)

Organism: Mus musculus
Category: Metabolite Pathway / Metabolic

Summary:
Cardiolipin (CL) is an important component of the inner mitochondrial membrane where it constitutes about 20% of the total lipid composition. It is essential for the optimal function of numerous enzymes that are involved in mitochondrial energy metabolism (Wikipedia). Cardiolipin biosynthesis occurs mainly in the mitochondria, but there also exists an alternative synthesis route for CDP-diacylglycerol that takes place in the endoplasmic reticulum. This second route may supplement this pathway. All membrane-localized enzymes are coloured dark green in the image. First, dihydroxyacetone phosphate (or glycerone phosphate) from glycolysis is used by the cytosolic enzyme glycerol-3-phosphate dehydrogenase [NAD(+)] to synthesize sn-glycerol 3-phosphate. Second, the mitochondrial outer membrane enzyme glycerol-3-phosphate acyltransferase esterifies an acyl-group to the sn-1 position of sn-glycerol 3-phosphate to form 1-acyl-sn-glycerol 3-phosphate (lysophosphatidic acid or LPA). Third, the enzyme 1-acyl-sn-glycerol-3-phosphate acyltransferase converts LPA into phosphatidic acid (PA or 1,2-diacyl-sn-glycerol 3-phosphate) by esterifying an acyl-group to the sn-2 position of the glycerol backbone. PA is then transferred to the inner mitochondrial membrane to continue cardiolipin synthesis. Fourth, magnesium-dependent phosphatidate cytidylyltransferase catalyzes the conversion of PA into CDP-diacylglycerol. Fifth, CDP-diacylglycerol--glycerol-3-phosphate 3-phosphatidyltransferase synthesizes phosphatidylglycerophosphate (PGP). Sixth, phosphatidylglycerophosphatase and protein-tyrosine phosphatase dephosphorylates PGP to form phosphatidylglycerol (PG). Last, cardiolipin synthase catalyzes the synthesis of cardiolipin by transferring a phosphatidyl group from a second CDP-diacylglycerol to PG. It requires a divalent metal cation cofactor.

Reactions among these elements:
1. Dihydroxyacetone phosphate + NADH => Glycerol 3-phosphate + NAD; catalysed by Glycerol-3-phosphate dehydrogenase [NAD(+)], cytoplasmic (Gpd1)
2. Eicosadienoyl-CoA + Glycerol 3-phosphate => Coenzyme A + LysoPA(20:2(11Z,14Z)/0:0); catalysed by Glycerol-3-phosphate acyltransferase (Gpam)
3. LysoPA(20:2(11Z,14Z)/0:0) + Eicosadienoyl-CoA => Coenzyme A + PA(20:2(11Z,14Z)/20:2(11Z,14Z)); catalysed by 1-Acyl-sn-glycerol-3-phosphate acyltransferase epsilon

Proteins:
Glycerol-3-phosphate dehydrogenase [NAD(+)], cytoplasmic (Gpd1, P13707); Glycerol-3-phosphate dehydrogenase [NAD(+)], cytoplasmic (Gpd1, Q5DTS5); 1-Acyl-sn-glycerol-3-phosphate acyltransferase epsilon (Agpat5, Q9D1E8); 1-acyl-sn-glycerol-3-phosphate acyltransferase epsilon (Agpat5, Q8CGN6); Phosphatidate cytidylyltransferase 2 (Cds2, Q99L43); Phosphatidate cytidylyltransferase 2 (Cds2, Q6NSU1); CDP-diacylglycerol--glycerol-3-phosphate 3-phosphatidyltransferase, mitochondrial (Pgs1, Q8BHF7); CDP-diacylglycerol--glycerol-3-phosphate 3-phosphatidyltransferase, mitochondrial (Pgs1, Q8R4R7); Phosphatidylglycerophosphatase and protein-tyrosine phosphatase 1 (Ptpmt1, Q66GT5); Phosphatidylglycerophosphatase and protein-tyrosine phosphatase 1 (Ptpmt1, Q9D622); Glycerol-3-phosphate acyltransferase; Cardiolipin synthase

Genes in the diagram:
Gpam, Crls1

Metabolites:
Coenzyme A; Cytidine monophosphate; Cytidine triphosphate; Dihydroxyacetone phosphate; Eicosadienoyl-CoA; Glycerol 3-phosphate; Hydrogen Ion; LysoPA(20:2(11Z,14Z)/0:0); NAD; NADH; PA(20:2(11Z,14Z)/20:2(11Z,14Z)); PG(16:0/16:0); Phosphate; Pyrophosphate; Water

References:
PMID 3027100, PMID 3755721, PMID 3015943, PMID 1721057, PMID 16682971, PMID 16141072